Cardiolipin Biosynthesis CL(10:0/11:0/22:0/23:0) (SMP0176128)

Organism: Homo sapiens
Category: Metabolic

Summary:
Cardiolipin (CL) is an important component of the inner mitochondrial membrane where it constitutes about 20% of the total lipid composition. It is essential for the optimal function of numerous enzymes that are involved in mitochondrial energy metabolism (Wikipedia). Cardiolipin biosynthesis occurs mainly in the mitochondria, but there also exists an alternative synthesis route for CDP-diacylglycerol that takes place in the endoplasmic reticulum. This second route may supplement this pathway. All membrane-localized enzymes are coloured dark green in the image. First, dihydroxyacetone phosphate (or glycerone phosphate) from glycolysis is used by the cytosolic enzyme glycerol-3-phosphate dehydrogenase [NAD(+)] to synthesize sn-glycerol 3-phosphate. Second, the mitochondrial outer membrane enzyme glycerol-3-phosphate acyltransferase esterifies an acyl-group to the sn-1 position of sn-glycerol 3-phosphate to form 1-acyl-sn-glycerol 3-phosphate (lysophosphatidic acid or LPA). Third, the enzyme 1-acyl-sn-glycerol-3-phosphate acyltransferase converts LPA into phosphatidic acid (PA or 1,2-diacyl-sn-glycerol 3-phosphate) by esterifying an acyl-group to the sn-2 position of the glycerol backbone. PA is then transferred to the inner mitochondrial membrane to continue cardiolipin synthesis. Fourth, magnesium-dependent phosphatidate cytidylyltransferase catalyzes the conversion of PA into CDP-diacylglycerol. Fifth, CDP-diacylglycerol--glycerol-3-phosphate 3-phosphatidyltransferase synthesizes phosphatidylglycerophosphate (PGP). Sixth, phosphatidylglycerophosphatase and protein-tyrosine phosphatase dephosphorylates PGP to form phosphatidylglycerol (PG). Last, cardiolipin synthase catalyzes the synthesis of cardiolipin by transferring a phosphatidyl group from a second CDP-diacylglycerol to PG. It requires a divalent metal cation cofactor.

Reactions among these elements:
1. Dihydroxyacetone phosphate + NADH => Glycerol 3-phosphate + NAD; catalyst: Glycerol-3-phosphate dehydrogenase [NAD(+)], cytoplasmic (GPD1)
2. Decanoyl-CoA + Glycerol 3-phosphate => Coenzyme A + LysoPA(10:0/0:0); catalyst: Glycerol-3-phosphate acyltransferase (GPAM), glycerol-3-phosphate acyltransferase

Proteins:
Glycerol-3-phosphate dehydrogenase [NAD(+)], cytoplasmic (GPD1, P21695); 1-Acyl-sn-glycerol-3-phosphate acyltransferase epsilon (AGPAT5, Q9NUQ2); Phosphatidate cytidylyltransferase 2 (CDS2, O95674); CDP-diacylglycerol--glycerol-3-phosphate 3-phosphatidyltransferase, mitochondrial (PGS1, Q32NB8); Phosphatidylglycerophosphatase and protein-tyrosine phosphatase 1 (PTPMT1, Q8WUK0)

Metabolites:
Cytidine monophosphate; Cytidine triphosphate; Decanoyl-CoA; Dihydroxyacetone phosphate; Glycerol 3-phosphate; LysoPA(10:0/0:0); NAD; NADH; PG(16:0/16:0); Undecanoyl-CoA

References:
PMID 16678169, PMID 21173190, PMID 22409430, PMID 16460752, PMID 24549054, PMID 7772607, PMID 14702039, PMID 17974005